A KEGG organism pathway
Organism: Candidatus Hepatoplasma scabrum (Prokaryotes > Bacteria > Mycoplasmatota > Hepatoplasma)
The steps and any description are KEGG's general ones. This genome's genes are matched to them by orthology.

## Reactions
- Glycine <=> L-Serine. 5,10-Methylenetetrahydrofolate + Glycine + H2O <=> Tetrahydrofolate + L-Serine (R00945, EC 2.1.2.1). Catalysed by glycine hydroxymethyltransferase: glyA (HPPSJP_1140).
- Glycine <=> Ammonia. Glycine + Tetrahydrofolate + NAD+ <=> 5,10-Methylenetetrahydrofolate + Ammonia + CO2 + NADH + H+ (R01221, EC 1.4.1.27). Catalysed by dihydrolipoyl dehydrogenase: acoL (HPPSJP_3260).
- 5-Amino-6-(5'-phospho-D-ribitylamino)uracil <=> 5-Amino-6-(1-D-ribitylamino)uracil. 5-Amino-6-(5'-phospho-D-ribitylamino)uracil + H2O <=> 5-Amino-6-(1-D-ribitylamino)uracil + Orthophosphate (R07280, EC 3.1.3.104). Catalysed by 5-amino-6-(5-phospho-D-ribitylamino)uracil phosphatase: HPPSJP_2200, HPPSJP_2340.
- Riboflavin <=> FMN. ATP + Riboflavin <=> ADP + FMN (R00549, EC 2.7.1.26). Catalysed by riboflavin kinase / FMN adenylyltransferase: ribF (HPPSJP_1690).
- FMN <=> FAD. ATP + FMN <=> Diphosphate + FAD (R00161, EC 2.7.7.2). Catalysed by riboflavin kinase / FMN adenylyltransferase: ribF.
- D-Fructose 6-phosphate <=> D-Mannose 6-phosphate. D-Mannose 6-phosphate <=> D-Fructose 6-phosphate (R00772, EC 5.3.1.8). Catalysed by mannose-6-phosphate isomerase: HPPSJP_1290.
- Anthraniloyl-CoA <=> 2-Methylquinolin-4-ol. Anthraniloyl-CoA + 2 Malonyl-CoA <=> 2-Methylquinolin-4-ol + 3 CO2 + 3 CoA (R12049, EC 2.3.1.-). Catalysed by acyl carrier protein: HPPSJP_0630.
- L-Methionine <=> S-Adenosyl-L-methionine. Orthophosphate + Diphosphate + S-Adenosyl-L-methionine <=> ATP + L-Methionine + H2O (R00177, EC 2.5.1.6). Catalysed by S-adenosylmethionine synthetase: metK (HPPSJP_4730).
- Carbamoyl phosphate <=> L-Citrulline. Carbamoyl phosphate + L-Ornithine <=> Orthophosphate + L-Citrulline (R01398, EC 2.1.3.3). Catalysed by ornithine carbamoyltransferase: arcB (HPPSJP_2140).
- Pyruvate <=> Phosphoenolpyruvate. ATP + Pyruvate <=> ADP + Phosphoenolpyruvate (R00200, EC 2.7.1.40). Catalysed by pyruvate kinase: HPPSJP_4750.
- Pyruvate <=> Acetyl-CoA. Pyruvate + CoA + NAD+ <=> Acetyl-CoA + CO2 + NADH + H+ (R00209, EC 1.2.1.104). Catalysed by dihydrolipoyl dehydrogenase: acoL; pyruvate dehydrogenase E2 component (dihydrolipoyllysine-residue acetyltransferase): acoC (HPPSJP_3270).
- 2-Oxoglutarate <=> Succinyl-CoA. 2-Oxoglutarate + CoA + NAD+ <=> Succinyl-CoA + CO2 + NADH + H+ (R08549, EC 1.2.1.105). Catalysed by dihydrolipoyl dehydrogenase: acoL.
- 3-Phospho-D-glycerate <=> 3-Phospho-D-glyceroyl phosphate. ATP + 3-Phospho-D-glycerate <=> ADP + 3-Phospho-D-glyceroyl phosphate (R01512, EC 2.7.2.3). Catalysed by phosphoglycerate kinase: pgk (HPPSJP_3430).
- 2-Phospho-D-glycerate <=> Phosphoenolpyruvate. 2-Phospho-D-glycerate <=> Phosphoenolpyruvate + H2O (R00658, EC 4.2.1.11). Catalysed by enolase 1/2/3: eno (HPPSJP_4770).
- 2-Phospho-D-glycerate <=> 3-Phospho-D-glycerate (R01518, EC 5.4.2.12). Catalysed by 2,3-bisphosphoglycerate-independent phosphoglycerate mutase: gpmI (HPPSJP_3800).
- Ammonia <=> Carbamoyl phosphate. ATP + Ammonia + HCO3- <=> ADP + Carbamoyl phosphate + H2O (R00150, EC 2.7.2.2). Catalysed by carbamate kinase: arcC (HPPSJP_2160).
- ATP + Glycerol <=> ADP + sn-Glycerol 3-phosphate (R00847, EC 2.7.1.30). Catalysed by glycerol kinase: glpK (HPPSJP_2490).
- Phosphatidate <=> 1-Acyl-sn-glycerol 3-phosphate. Phosphatidate + CoA <=> 1-Acyl-sn-glycerol 3-phosphate + Acyl-CoA (R02241, EC 2.3.1.51). Catalysed by 1-acyl-sn-glycerol-3-phosphate acyltransferase: HPPSJP_1730.
- sn-Glycerol 3-phosphate <=> Glycerone phosphate. sn-Glycerol 3-phosphate + NAD+ <=> Glycerone phosphate + NADH + H+ (R00842, EC 1.1.1.94). Catalysed by glycerol-3-phosphate dehydrogenase (NAD(P)+): gpsA (HPPSJP_0860).
- sn-Glycerol 3-phosphate <=> Glycerone phosphate. sn-Glycerol 3-phosphate + NADP+ <=> Glycerone phosphate + NADPH + H+ (R00844, EC 1.1.1.94). Catalysed by glycerol-3-phosphate dehydrogenase (NAD(P)+): gpsA.
- sn-Glycerol 3-phosphate <=> 1-Acyl-sn-glycerol 3-phosphate. Acyl phosphate + sn-Glycerol 3-phosphate <=> 1-Acyl-sn-glycerol 3-phosphate + Orthophosphate (R12241, EC 2.3.1.275). Catalysed by acyl phosphate:glycerol-3-phosphate acyltransferase: plsY (HPPSJP_2590).
- D-Fructose 6-phosphate <=> D-Fructose 1,6-bisphosphate. ATP + D-Fructose 6-phosphate <=> ADP + D-Fructose 1,6-bisphosphate (R00756, EC 2.7.1.11). Catalysed by 6-phosphofructokinase 1: pfkA (HPPSJP_4760).
- D-Fructose 1,6-bisphosphate <=> Glycerone phosphate + D-Glyceraldehyde 3-phosphate (R01068, EC 4.1.2.13). Catalysed by fructose-bisphosphate aldolase, class II: HPPSJP_4790.
- D-Glyceraldehyde 3-phosphate <=> Glycerone phosphate (R01015, EC 5.3.1.1). Catalysed by triosephosphate isomerase (TIM): tpiA (HPPSJP_3420).
- D-Glyceraldehyde 3-phosphate <=> 3-Phospho-D-glyceroyl phosphate. D-Glyceraldehyde 3-phosphate + Orthophosphate + NAD+ <=> 3-Phospho-D-glyceroyl phosphate + NADH + H+ (R01061, EC 1.2.1.12). Catalysed by glyceraldehyde 3-phosphate dehydrogenase (phosphorylating): gapA (HPPSJP_3440).
- D-Ribose 5-phosphate <=> 5-Phospho-alpha-D-ribose 1-diphosphate. ATP + D-Ribose 5-phosphate <=> AMP + 5-Phospho-alpha-D-ribose 1-diphosphate (R01049, EC 2.7.6.1). Catalysed by ribose-phosphate pyrophosphokinase: prs (HPPSJP_0090).
- 2-Oxoadipate <=> Glutaryl-CoA. 2-Oxoadipate + CoA + NAD+ <=> Glutaryl-CoA + CO2 + NADH + H+ (R01933, EC 1.2.1.-). Catalysed by dihydrolipoyl dehydrogenase: acoL.
- L-Arginine <=> L-Citrulline. L-Arginine + H2O <=> L-Citrulline + Ammonia (R00552, EC 3.5.3.6). Catalysed by arginine deiminase: arcA (HPPSJP_2130).
- D-Glucose 1-phosphate <=> alpha-D-Glucose 6-phosphate (R00959, EC 5.4.2.2). Catalysed by phosphoglucomutase: pgm (HPPSJP_5110).
- alpha-D-Glucose 6-phosphate <=> beta-D-Glucose 6-phosphate (R02739, EC 5.3.1.9). Catalysed by glucose-6-phosphate isomerase: pgi (HPPSJP_4450).
- alpha-D-Glucose 6-phosphate <=> beta-D-Fructose 6-phosphate (R02740, EC 5.3.1.9). Catalysed by glucose-6-phosphate isomerase: pgi.
- alpha-D-Glucose 6-phosphate <=> D-Fructose 6-phosphate (R13199, EC 5.3.1.9). Catalysed by glucose-6-phosphate isomerase: pgi.
- D-Glucose 1-phosphate <=> D-Glucose 6-phosphate (R08639, EC 5.4.2.2). Catalysed by phosphoglucomutase: pgm.
- D-Glucose 6-phosphate <=> D-Glucose. ATP + D-Glucose <=> ADP + D-Glucose 6-phosphate (R00299, EC 2.7.1.2). Catalysed by glucokinase: glcK (HPPSJP_4850).
- D-Glucose 6-phosphate <=> D-Fructose 6-phosphate (R00771, EC 5.3.1.9). Catalysed by glucose-6-phosphate isomerase: pgi.
- AMP <=> ADP. ATP + AMP <=> 2 ADP (R00127, EC 2.7.4.3). Catalysed by adenylate kinase: adk (HPPSJP_2950).
- Xanthosine 5'-phosphate <=> Xanthine. Xanthosine 5'-phosphate + Diphosphate <=> Xanthine + 5-Phospho-alpha-D-ribose 1-diphosphate (R02142, EC 2.4.2.8). Catalysed by hypoxanthine phosphoribosyltransferase: hprT (HPPSJP_0120).
- Xanthosine <=> Xanthine. Xanthosine + Orthophosphate <=> Xanthine + alpha-D-Ribose 1-phosphate (R02297, EC 2.4.2.1). Catalysed by purine-nucleoside phosphorylase: deoD (HPPSJP_0300).
- (S)-Lactate <=> Pyruvate. (S)-Lactate + NAD+ <=> Pyruvate + NADH + H+ (R00703, EC 1.1.1.27). Catalysed by L-lactate dehydrogenase: ldh (HPPSJP_4160).
- beta-D-Glucose <=> beta-D-Glucose 6-phosphate. ATP + beta-D-Glucose <=> ADP + beta-D-Glucose 6-phosphate (R01600, EC 2.7.1.2). Catalysed by glucokinase: glcK.
- Apo-[acyl-carrier protein] <=> Acyl-carrier protein. CoA + Apo-[acyl-carrier protein] <=> Adenosine 3',5'-bisphosphate + Acyl-carrier protein (R01625, EC 2.7.8.7). Catalysed by holo-[acyl-carrier protein] synthase: acpS (HPPSJP_1720).
- alpha-D-Glucose <=> alpha-D-Glucose 6-phosphate. ATP + alpha-D-Glucose <=> ADP + alpha-D-Glucose 6-phosphate (R01786, EC 2.7.1.2). Catalysed by glucokinase: glcK.
- 1-(5'-Phosphoribosyl)-5-amino-4-(N-succinocarboxamide)-imidazole <=> 1-(5'-Phosphoribosyl)-5-amino-4-imidazolecarboxamide. 1-(5'-Phosphoribosyl)-5-amino-4-(N-succinocarboxamide)-imidazole <=> Fumarate + 1-(5'-Phosphoribosyl)-5-amino-4-imidazolecarboxamide (R04559, EC 4.3.2.2). Catalysed by adenylosuccinate lyase: purB (HPPSJP_1850).
- UDP-glucose <=> D-Glucose 1-phosphate. UTP + D-Glucose 1-phosphate <=> Diphosphate + UDP-glucose (R00289, EC 2.7.7.9). Catalysed by UTP--glucose-1-phosphate uridylyltransferase: gtaB1 (HPPSJP_0390).
- (S)-3-Methyl-2-oxopentanoic acid + Enzyme N6-(lipoyl)lysine <=> [Dihydrolipoyllysine-residue (2-methylpropanoyl)transferase] S-(2-methylbutanoyl)dihydrolipoyllysine + CO2 (R04225, EC 1.2.4.4). Catalysed by 2-oxoisovalerate dehydrogenase E1 component: HPPSJP_3250.
- Enzyme N6-(dihydrolipoyl)lysine + NAD+ <=> Enzyme N6-(lipoyl)lysine + NADH + H+ (R07618, EC 1.8.1.4). Catalysed by dihydrolipoyl dehydrogenase: acoL.

## Other genes on the map
- plsX (HPPSJP_4400): phosphate acyltransferase [K03621; EC 2.3.1.274]

Name of this pathway: Biosynthesis of secondary metabolites - Candidatus Hepatoplasma scabrum
KEGG pathway hsg01110
Class: Pathway map
